Whole Cell 2015 - Metabolism (dagwa/wholecell-metabolism): genome-scale metabolic model of Mycoplasmoides genitalium G37
File Metabolism_matrices_5_L3V1.xml in the GitHub repository dagwa/wholecell-metabolism.

The model has 504 reactions, 479 metabolites and 0 genes. Metabolites by compartment: cytosol 328, extracellular 124, membrane 19, none 8.
The model file names no subsystems; reactions are grouped by the subsystem or pathway that their identifiers have in BiGG, VMH, KEGG or MetaCyc, so a group may be only a fragment of its pathway.

Subsystems (reactions, genes):
- Reactions with no subsystem: 221, 0
- Exchange and demand reactions: 152, 0
- Transport: 128, 0
- Methionine Metabolism: 1, 0
- Cofactor and Prosthetic Group Biosynthesis: 1, 0
- Thiamine metabolism: 1, 0

Biomass reaction biomassProduction: 3581.17 Acetyl-CoA [cytosol] + 786393 L-alanine [cytosol] + 24096.8 S-Adenosyl-L-methionine [cytosol] + 434232 L-Arginine [cytosol] + 902295 L-Asparagine [cytosol] + 609109 L-Aspartate [cytosol] + 6.29701e+07 ATP [cytosol] + 10895.5 calcium ion [cytosol] + 10895.5 chloride ion [cytosol] + 7263.68 cobalt ion [cytosol] + 2148.71 coenzyme A [cytosol] + 177248 CTP [cytosol] + 7263.68 cupric ion [cytosol] + 144714 L-Cysteine [cytosol] + 426207 dATP [cytosol] + 197716 dCTP [cytosol] + 197716 dGTP [cytosol] + 426207 dTTP [cytosol] + 2864.95 flavin adenine dinucleotide, oxidized [cytosol] + 16597.4 ferrous iron [cytosol] + 16343.3 ferric iron [cytosol] + 2864.95 10-formyl-tetrahydrofolate [cytosol] + 3876.9 5-formyltetrahydrofolate [cytosol] + 572645 L-glutamine [cytosol] + 754519 L-Glutamate [cytosol] + 689077 glycine [cytosol] + 191570 GTP [cytosol] + 3.56688e+08 water [cytosol] + 210823 L-Histidine [cytosol] + 1.0684e+06 L-Isoleucine [cytosol] + 409024 potassium ion [cytosol] + 1.30399e+06 L-Leucine [cytosol] + 1043.94 lipoyl-AMP [cytosol] + 1.24951e+06 L-Lysine [cytosol] + 219511 L-Methionine [cytosol] + 2864.95 5,10-Methylenetetrahydrofolate [cytosol] + 24085.8 magnesium ion [cytosol] + 8331.44 manganese ion [cytosol] + 7263.68 molybdenum ion [cytosol] + 2864.95 5-Methyltetrahydrofolate [cytosol] + 9329.02 sodium ion [cytosol] + 23307.8 nicotinamide adenine dinucleotide, oxidized [cytosol] + 572.988 nicotinamide adenine dinucleotide, reduced [cytosol] + 1432.47 nicotinamide adenine dinucleotide phosphate, oxidized [cytosol] + 4297.41 nicotinamide adenine dinucleotide phosphate, reduced [cytosol] + 27238.9 ammonium [cytosol] + 1797.76 nickel [cytosol] + 721090 L-phenylalanine [cytosol] + 2864.95 Pyridoxal 5'-phosphate [cytosol] + 2078.07 Guanosine 3',5'-bis(diphosphate) [cytosol] + 383448 L-Proline [cytosol] + 260550 putrescine [cytosol] + 2864.95 riboflavin, oxidized [cytosol] + 755491 L-Serine [cytosol] + 9079.61 sulphate [cytosol] + 52816.3 spermidine [cytosol] + 714087 L-Threonine [cytosol] + 2864.95 thiamine diphosphate [cytosol] + 107128 L-tryptophan [cytosol] + 402047 L-tyrosine [cytosol] + 19460.4 UDP-D-galacto-1,4-furanose [cytosol] + 247979 UTP [cytosol] + 860359 L-Valine [cytosol] + 10056 zinc ion [cytosol] + 6414.73 cardiolipin (tetrahexadecanoyl, n-C16:0) [membrane] + 4952.46 cardiolipin (tetrahexadec-9-enoyl, n-C16:1) [membrane] + 3324.2 cardiolipin (tetraoctadec-11-enoyl, n-C18:1) [membrane] + 5098.88 Diacylglycerol (n-16:0) [membrane] + 3927.07 Diacylglycerol (n-16:1) [membrane] + 2598.01 Diacylglycerol (n-18:1) [membrane] + 582.63 Phosphatidylglycerol (dihexadecanoyl, n-C16:0) [membrane] + 43361.9 Phosphatidylglycerophosphate (dihexadecanoyl, n-C16:0) [membrane] + 33446.4 Phosphatidylglycerophosphate (dihexadec-9-enoyl, n-C16:1) [membrane] + 22722.8 Phosphatidylglycerophosphate (dioctadec-11-enoyl, n-C18:1) [membrane] + 69542.1 cholesterol [membrane] => 6.27501e+07 ADP [cytosol] + 6.27503e+07 hydrogen ion [cytosol] + 6.27501e+07 phosphate [cytosol] + Biomass: total [none]